28111.0 (lanl/friendlyNets): Terpenoid backbone biosynthesis
Organism: Bacteroides eggerthii
13 reactions and 8 genes.
The model file names no subsystems; reactions are grouped by the subsystem or pathway that their identifiers have in BiGG, VMH, KEGG or MetaCyc, so a group may be only a fragment of its pathway.

1. 1-Deoxy-D-xylulose-5-phosphate isomeroreductase, EC 1.1.1.267
   2-C-methyl-D-erythritol4-phosphate + NADP <=> NADPH + H+ + 1-deoxy-D-xylulose5-phosphate  (cytosol)
   Genes: QRQ49893.1

2. CTP: 2-C-Methyl-D-erythritol 4-phosphate cytidylyltransferase, EC 2.7.7.60
   CTP + 2-C-methyl-D-erythritol4-phosphate => PPi + 4--cytidine5-diphospho-2-C-methyl-D-erythritol  (cytosol)
   Genes: QRQ49680.1

3. ATP:4-(Cytidine 5'-diphospho)-2-C-methyl-D-erythritol 2-phosphotransferase, EC 2.7.1.148
   4--cytidine5-diphospho-2-C-methyl-D-erythritol + ATP => ADP + H+ + 2-phospho-4--cytidine5-diphospho-2-C-methyl-D-erythritol  (cytosol)
   Genes: QRQ47753.1

4. 2-Phospho-4-(cytidine 5'-diphospho)-2-C-methyl-D-erythritol CMP-lyase (cyclizing), EC 4.6.1.12
   2-phospho-4--cytidine5-diphospho-2-C-methyl-D-erythritol <=> 2-C-methyl-D-erythritol2-4-cyclodiphosphate + CMP  (cytosol)
   Genes: QRQ49621.1

5. (E)-4-hydroxy-3-methylbut-2-en-1-yl-diphosphate:oxidized ferredoxinoxidoreductase (hydrating), EC 1.17.7.1
   2 H+ + 2-C-methyl-D-erythritol2-4-cyclodiphosphate + 2 Reducedferredoxin => H2O + 1-Hydroxy-2-methyl-2-butenyl 4-diphosphate + 2 Oxidizedferredoxin  (cytosol)

6. 1-hydroxy-2-methyl-2-(E)-butenyl 4-diphosphate reductase (dmpp), EC 1.17.1.2
   1-Hydroxy-2-methyl-2-butenyl 4-diphosphate + NADH + H+ => H2O + NAD + DMAPP  (cytosol)
   Genes: QRQ49839.1

7. Isopentenyl-diphosphate delta3-delta2-isomerase, EC 5.3.3.2
   Isopentenyldiphosphate <=> DMAPP  (cytosol)
   Genes: QRQ49719.1 or QRQ48625.1

8. Dimethylallyl-diphosphate:isopentenyl-diphosphate, EC 2.5.1.1
   Isopentenyldiphosphate + DMAPP => Geranyldiphosphate + PPi + H+  (cytosol)

9. Geranyl-diphosphate:isopentenyl-diphosphate geranyltrans-transferase, EC 2.5.1.10
   Isopentenyldiphosphate + Geranyldiphosphate => PPi + H+ + Farnesyldiphosphate  (cytosol)

10. trans,trans-Farnesyl-diphosphate:isopentenyl-diphosphate farnesyltranstransferase, EC 2.5.1.29
   Isopentenyldiphosphate + Farnesyldiphosphate => Geranylgeranyl diphosphate + PPi + H+  (cytosol)
   Genes: QRQ49842.1

11. (2E,6E)-farnesyl-diphosphate:isopentenyl-diphosphate farnesyltranstransferase (adding 4 isopentenyl units), EC 2.5.1.30
   4 Isopentenyldiphosphate + Farnesyldiphosphate => 4 PPi + 4 H+ + all-trans-Heptaprenyl diphosphate  (cytosol)

12. isopentenyl-diphosphate:NAD(P)+ oxidoreductase, EC 1.17.1.2
   NADPH + H+ + 1-Hydroxy-2-methyl-2-butenyl 4-diphosphate => H2O + NADP + Isopentenyldiphosphate  (cytosol)
   Genes: QRQ49839.1

13. (2E,6E)-farnesyl-diphosphate:isopentenyl-diphosphate cistransferase (adding 8 isopentenyl units), EC 2.5.1.31
   7 Isopentenyldiphosphate + trans,trans,cis-Geranylgeranyl diphosphate => 7 PPi + 7 H+ + Bactoprenyl diphosphate  (cytosol)